1414851.3 (emmamglass/ProbioticsAndWomensHealth): Folate biosynthesis
Organism: Pelistega indica
13 reactions and 10 genes.
The model file names no subsystems; reactions are grouped by the subsystem or pathway that their identifiers have in BiGG, VMH, KEGG or MetaCyc, so a group may be only a fragment of its pathway.
Gene identifiers with a prefix, such as our:CEQ07_02130, appear to be sequence matches in KEGG and can belong to other species.

- Dihydroneopterin <=> Glycolaldehyde + 6-hydroxymethyl dihydropterin in the cytosol. Dihydroneopterin Aldolase (EC 4.1.2.25), encoded by our:CEQ07_02130.
- ABEE + 6-hydroxymethyl dihydropterin <=> H2O + Dihydropteroate in the cytosol. 2-Amino-4-hydroxy-6-hydroxymethyl-7,8-dihydropteridine:4- (EC 2.5.1.15), encoded by our:CEQ07_03295.
- ATP + L-Glutamate + Dihydropteroate => ADP + Phosphate + H+ + Dihydrofolate in the cytosol. 7,8-dihydrofolate synthetase (EC 6.3.2.12, 6.3.2.17), encoded by aka:TKWG_11525.
- ATP + 6-hydroxymethyl dihydropterin <=> AMP + 2 H+ + 2-Amino-4-hydroxy-6-hydroxymethyl-7-8-dihydropteridinediphosphate in the cytosol. 2-amino-4-hydroxy-6-hydroxymethyldihydropteridine diphosphokinase (EC 2.7.6.3), encoded by bpt:Bpet0821.
- ABEE + 2-Amino-4-hydroxy-6-hydroxymethyl-7-8-dihydropteridinediphosphate => Dihydropteroate + PPi in the cytosol. (2-amino-4-hydroxy-7,8-dihydropteridin-6-yl)methyl-diphosphate:4-aminobenzoate 2-amino-4-hydroxydihydropteridine-6-methenyltransferase (EC 2.5.1.15), encoded by our:CEQ07_03295.
- 2-amino-4-oxo-4,7-dihydro-3H-pyrrolo[2,3-d]pyrimidine-5-carboxylate + ATP + NH3 => 7-Cyano-7-deazaguanine + H2O + ADP + Phosphate + H+ in the cytosol. 7-carboxy-7-carbaguanine:ammonia ligase (ADP-forming) (EC 6.3.4.20), encoded by nzo:SAMEA4504057_0890.
- H2O + GTP => Formamidopyrimidine nucleoside triphosphate + H+ in the cytosol. Gtp 8,9-Hydrolase (EC 3.5.4.16), encoded by fpei:C4N17_05355 or aka:TKWG_15385 or amim:MIM_c14820.
- H2O + Formamidopyrimidine nucleoside triphosphate <=> 2,5-Diaminopyrimidine nucleoside triphosphate + Formate + H+ in the cytosol. Formamidopyrimidine Nucleoside Triphosphate Amidohydrolase (EC 3.5.4.16), encoded by fpei:C4N17_05355 or aka:TKWG_15385 or amim:MIM_c14820.
- 2,5-Diaminopyrimidine nucleoside triphosphate <=> 2,5-Diamino-6-(5'-triphosphoryl-3',4'-trihydroxy-2'-oxopentyl)- amino-4-oxopyrimidine in the cytosol. 2,5-Diaminopyrimidine Nucleoside Triphosphate Mutase (EC 3.5.4.16), encoded by fpei:C4N17_05355 or aka:TKWG_15385 or amim:MIM_c14820.
- 2,5-Diamino-6-(5'-triphosphoryl-3',4'-trihydroxy-2'-oxopentyl)- amino-4-oxopyrimidine => H2O + 7,8-Dihydroneopterin 3'-triphosphate in the cytosol. 2-Amino-4-Hydroxy-6-(Erythro-1,2,3-Trihydroxypropyl) Dihydropteridine Triphosphate Hydrolase (EC 3.5.4.16), encoded by fpei:C4N17_05355 or aka:TKWG_15385 or amim:MIM_c14820.
- 7,8-Dihydroneopterin 3'-triphosphate <=> Triphosphate + 6-Pyruvoyltetrahydropterin in the cytosol. 2-Amino-4-Hydroxy-6-(Erythro-1,2,3-Trihydroxypropyl) Dihydropteridine Triphosphate Lyase (EC 4.2.3.12), encoded by teq:TEQUI_0871.
- H2O + 7,8-Dihydroneopterin 3'-triphosphate <=> 2-amino-4-oxo-3,4,5,6,7,8-hexahydropteridine-6-carboxylate + Acetaldehyde + H+ + Triphosphate in the cytosol. 7,8-Dihydroneopterin 3'-Triphosphate Acetaldehyde-Lyase (6-Carboxy-5,6,7,8-Tetrahydropterin And Triphosphate-Forming) (EC 4.1.2.50), encoded by teq:TEQUI_0871.
- L-Glutamine + Chorismate <=> ADC + L-Glutamate in the cytosol. Aminodeoxychorismate Synthase (EC 2.6.1.85), encoded by roa:Pd630_LPD03332.